One subsystem of 43771.9 (emmamglass/PATHGENN), a genome-scale metabolic model of Corynebacterium urealyticum: 4 reactions and 3 genes.
The model file names no subsystems; reactions are grouped by the subsystem or pathway that their identifiers have in BiGG, VMH, KEGG or MetaCyc, so a group may be only a fragment of its pathway.
Gene identifiers with a prefix, such as mff:MFFC18_50120, appear to be sequence matches in KEGG and can belong to other species.

- Malonyl-CoA + S-Adenosyl-L-methionine <-> Malonyl-CoA methyl ester + S-Adenosyl-homocysteine in the cytosol. S-Adenosyl-L-Methionine:Malonyl-Coa O-Methyltransferase (EC 2.1.1.197), encoded by mff:MFFC18_50120.
- 7-8-Diaminononanoate + ATP + CO2 -> Dethiobiotin + ADP + Phosphate + 3 H+ in the cytosol. 7,8-Diaminononanoate:carbon-dioxide cyclo-ligase (EC 6.3.3.3), encoded by sgl:SG1466.
- BIOT + ATP -> Biotinyl-5-AMP + PPi in the cytosol. Biotin:CoA ligase (AMP-forming) (EC 6.2.1.11, 6.3.4.10, 6.3.4.11), encoded by cur:cu0452.
- Apo-[carboxylase] + Biotinyl-5-AMP <-> AMP + 2 H+ + Holo-[carboxylase] in the cytosol. Biotinyl-5'-AMP:apo-[carboxylase] ligase (AMP-forming) (EC 6.3.4.10, 6.3.4.11, 6.3.4.15), encoded by cur:cu0452.

Genes: mff:MFFC18_50120, sgl:SG1466, cur:cu0452

Subsystem: Biotin metabolism